A KEGG organism pathway
Organism: Acinetobacter sp. DUT-2 (Prokaryotes > Bacteria > other Gammaproteobacteria > Acinetobacter)
Genes are placed on KEGG's reference pathway by orthology. The organism may not use every step.
Only part of this genome's gene assignments is listed here.

## Reactions
* Acetyl-CoA <=> Acetoacetyl-CoA. 2 Acetyl-CoA <=> CoA + Acetoacetyl-CoA (R00238, EC 2.3.1.9). Catalysed by acetyl-CoA C-acetyltransferase: A0J50_02960, A0J50_03005, A0J50_06895, A0J50_08925.
* Succinate semialdehyde => Succinate. Succinate semialdehyde + NAD+ + H2O <=> Succinate + NADH + H+ (R00713, EC 1.2.1.16). Catalysed by succinate-semialdehyde dehydrogenase / glutarate-semialdehyde dehydrogenase: gabD (A0J50_00960), gabD (A0J50_13235).
* Succinate semialdehyde => Succinate. Succinate semialdehyde + NADP+ + H2O <=> Succinate + NADPH + H+ (R00714, EC 1.2.1.16, 1.2.1.79). Catalysed by succinate-semialdehyde dehydrogenase / glutarate-semialdehyde dehydrogenase: gabD.
* Acetoacetate <=> Acetoacetyl-CoA. Succinyl-CoA + Acetoacetate <=> Succinate + Acetoacetyl-CoA (R00410, EC 2.8.3.5). Catalysed by 3-oxoacid CoA-transferase subunit A: A0J50_08910; 3-oxoacid CoA-transferase subunit B: A0J50_08915.
* Succinate <=> Fumarate. Quinone + Succinate <=> Hydroquinone + Fumarate (R02164, EC 1.3.5.1). Catalysed by succinate dehydrogenase flavoprotein subunit: A0J50_03780; succinate dehydrogenase iron-sulfur subunit: sdhB (A0J50_03785); succinate dehydrogenase cytochrome b subunit: A0J50_03770; succinate dehydrogenase membrane anchor subunit: A0J50_03775.
* (R)-Malate <=> Pyruvate. (R)-Malate + NAD+ <=> Pyruvate + CO2 + NADH + H+ (R00215, EC 1.1.1.83). Catalysed by tartrate dehydrogenase/decarboxylase / D-malate dehydrogenase: A0J50_13255.
* Pyruvate => (S)-2-Acetolactate. (S)-2-Acetolactate + CO2 <=> 2 Pyruvate (R00226, EC 2.2.1.6). Catalysed by acetolactate synthase I/II/III large subunit: A0J50_12660, A0J50_14875; acetolactate synthase I/III small subunit: A0J50_14870.
* (R)-Acetoin <=> (R,R)-Butane-2,3-diol. (R,R)-Butane-2,3-diol + NAD+ <=> (R)-Acetoin + NADH + H+ (R02946, EC 1.1.1.4). Catalysed by (R,R)-butanediol dehydrogenase / meso-butanediol dehydrogenase / diacetyl reductase: A0J50_09020; meso-butanediol dehydrogenase / (S,S)-butanediol dehydrogenase / diacetyl reductase: A0J50_09025.
* Diacetyl => (R)-Acetoin. (R)-Acetoin + NAD+ <=> Diacetyl + NADH + H+ (R02855, EC 1.1.1.303). Catalysed by (R,R)-butanediol dehydrogenase / meso-butanediol dehydrogenase / diacetyl reductase: A0J50_09020; meso-butanediol dehydrogenase / (S,S)-butanediol dehydrogenase / diacetyl reductase: A0J50_09025.
* Diacetyl => (S)-Acetoin. Diacetyl + NADH + H+ <=> (S)-Acetoin + NAD+ (R09078, EC 1.1.1.304). Catalysed by meso-butanediol dehydrogenase / (S,S)-butanediol dehydrogenase / diacetyl reductase: A0J50_09025.
* (S)-Acetoin <=> (S,S)-Butane-2,3-diol. (S,S)-Butane-2,3-diol + NAD+ <=> (S)-Acetoin + NADH + H+ (R03707, EC 1.1.1.76). Catalysed by meso-butanediol dehydrogenase / (S,S)-butanediol dehydrogenase / diacetyl reductase: A0J50_09025.
* Butanoyl-CoA => Crotonoyl-CoA. Butanoyl-CoA + FAD <=> FADH2 + Crotonoyl-CoA (R01175, EC 1.3.8.1). Catalysed by butyryl-CoA dehydrogenase: A0J50_17155.
* Crotonoyl-CoA <=> (S)-3-Hydroxybutanoyl-CoA. (S)-3-Hydroxybutanoyl-CoA <=> Crotonoyl-CoA + H2O (R03026, EC 4.2.1.17). Catalysed by enoyl-CoA hydratase: A0J50_10890, A0J50_17150; 3-hydroxyacyl-CoA dehydrogenase / enoyl-CoA hydratase / 3-hydroxybutyryl-CoA epimerase: A0J50_02955; 3-hydroxyacyl-CoA dehydrogenase / enoyl-CoA hydratase / 3-hydroxybutyryl-CoA epimerase / enoyl-CoA isomerase: fadB (A0J50_15980).
* (S)-3-Hydroxybutanoyl-CoA <=> Acetoacetyl-CoA. (S)-3-Hydroxybutanoyl-CoA + NAD+ <=> Acetoacetyl-CoA + NADH + H+ (R01975, EC 1.1.1.35). Catalysed by 3-hydroxyacyl-CoA dehydrogenase / enoyl-CoA hydratase / 3-hydroxybutyryl-CoA epimerase: A0J50_02955; 3-hydroxyacyl-CoA dehydrogenase / enoyl-CoA hydratase / 3-hydroxybutyryl-CoA epimerase / enoyl-CoA isomerase: fadB.
* (S)-3-Hydroxybutanoyl-CoA <=> Acetoacetyl-CoA. (S)-3-Hydroxybutanoyl-CoA + NADP+ <=> Acetoacetyl-CoA + NADPH + H+ (R01976, EC 1.1.1.157). Catalysed by 3-hydroxybutyryl-CoA dehydrogenase: A0J50_10880.
* (S)-3-Hydroxybutanoyl-CoA <=> (R)-3-Hydroxybutanoyl-CoA (R03276, EC 5.1.2.3). Catalysed by 3-hydroxyacyl-CoA dehydrogenase / enoyl-CoA hydratase / 3-hydroxybutyryl-CoA epimerase: A0J50_02955; 3-hydroxyacyl-CoA dehydrogenase / enoyl-CoA hydratase / 3-hydroxybutyryl-CoA epimerase / enoyl-CoA isomerase: fadB.
* (R)-3-Hydroxybutanoyl-CoA <=> Poly-beta-hydroxybutyrate. n (R)-3-Hydroxybutanoyl-CoA <=> Poly-beta-hydroxybutyrate + n CoA (R04254, EC 2.3.1.304). Catalysed by poly[(R)-3-hydroxyalkanoate] polymerase subunit PhaC: A0J50_05890.
* Succinyl-CoA <=> Succinate. Succinyl-CoA + Acetate <=> Acetyl-CoA + Succinate (R10343, EC 2.8.3.18). Catalysed by succinyl-CoA:acetate CoA-transferase: A0J50_01225.
* meso-2,3-Butanediol <=> (S)-Acetoin. meso-2,3-Butanediol + NAD+ <=> (S)-Acetoin + NADH + H+ (R10504, EC 1.1.1.-). Catalysed by (R,R)-butanediol dehydrogenase / meso-butanediol dehydrogenase / diacetyl reductase: A0J50_09020.
* meso-2,3-Butanediol <=> (R)-Acetoin. meso-2,3-Butanediol + NAD+ <=> (R)-Acetoin + NADH + H+ (R10505, EC 1.1.1.-). Catalysed by meso-butanediol dehydrogenase / (S,S)-butanediol dehydrogenase / diacetyl reductase: A0J50_09025.

The pathway described above: Butanoate metabolism - Acinetobacter sp. DUT-2
KEGG pathway acw00650
Class: Metabolism > Carbohydrate metabolism
